Organism: Brucella abortus
Category: Metabolite Pathway / Metabolic
Propagated by homology from SMP0653541

## Summary
The metabolism of 1-Acyl-sn-glycero-3-phosphoethanolamine compounds represents a tightly coordinated sequence of biosynthetic and degradative processes that connect lipid metabolism with central carbon pathways such as glycolysis. The pathway typically begins with the formation of glycerol 3-phosphate, generated through the NADPH-dependent reduction of dihydroxyacetone phosphate (DHAP) by glycerol-3-phosphate dehydrogenase, linking the lipid pathway to glycolytic intermediates. This glycerol 3-phosphate then serves as a foundational scaffold for phospholipid biosynthesis. In the first acylation step, glycerol-3-phosphate acyltransferase transfers an acyl group from a corresponding acyl-CoA (such as lauroyl-, myristoyl-, or palmitoyl-CoA) to the sn-1 position, producing a lysophosphatidic acid (LysoPA) species. A second acyl chain, typically unsaturated, is added at the sn-2 position by 1-acylglycerol-3-phosphate O-acyltransferase, forming a fully acylated phosphatidic acid (PA). This PA is then activated by CDP-diglyceride synthetase using cytidine triphosphate (CTP) to yield CDP-diacylglycerol (CDP-DG), a key intermediate in the biosynthesis of phospholipids. Through the action of phosphatidylserine synthase, L-serine is incorporated to form phosphatidylserine (PS), which is subsequently decarboxylated by phosphatidylserine decarboxylase to produce phosphatidylethanolamine (PE). This PE can then undergo N-acylation of its ethanolamine headgroup, catalyzed by phospholipase A1, which transfers an additional acyl group (often saturated) from an acyl-CoA to form 1-Acyl-sn-glycero-3-phosphoethanolamine (N-acyl-PE). At this point, the N-acyl-PE molecule may function as a membrane-associated signaling or structural lipid. However, it can also be routed back into central metabolism. Glycerophosphoryl diester phosphodiesterase hydrolyzes the compound to yield 1-acyl-sn-glycerol 3-phosphate, ethanolamine, and a proton. The liberated ethanolamine is further catabolized by ethanolamine ammonia-lyase, which converts it into acetaldehyde and ammonia. Acetaldehyde is then oxidized by acetaldehyde dehydrogenase in the presence of NAD⁺ and Coenzyme A to form acetyl-CoA, a core metabolic intermediate that feeds directly into the TCA cycle or glycolysis via the acetyl-CoA.

Pathway: 2-Acyl-sn-glycero-3-phosphoglycerol (N-C18:0) metabolism (SMP0680603)